Path2Models BMID000000140721: Biosynthesis of vancomycin group antibiotics
Organism: Shigella flexneri serotype 5b (strain 8401)
1 reaction and 4 genes.
The model assigns no subsystems; reactions are grouped by the KEGG pathway of their KEGG reaction, so a group may be only a fragment of its pathway. Arrows are two-way because the pipeline did not curate directions.

- H2O + dTDP-4-dehydro-6-deoxy-alpha-D-glucose <-> dTDP-alpha-D-glucose in the intracellular. dTDPglucose 4,6-hydro-lyase (EC 4.2.1.46), encoded by SFV_2098 or SFV_3716 or MetaCyc_GHZM_3712_MONOMER or MetaCyc_GHZM_2094_MONOMER.